Path2Models BMID000000142210: D-Alanine metabolism
Organism: Pantoea ananatis (strain AJ13355)
2 reactions and 3 genes.
The model assigns no subsystems; reactions are grouped by the KEGG pathway of their KEGG reaction, so a group may be only a fragment of its pathway. Arrows are two-way because the pipeline did not curate directions.

reaction | equation | compartment | EC | gene rule | PMID
D-alanine:D-alanine ligase (ADP-forming) | H(+) + D-alanyl-D-alanine + ADP + phosphate <-> 2 D-alanine zwitterion + ATP | intracellular | 6.3.2.4 | PAJ_0068 or PAJ_2675 | -
alanine racemase | D-alanine zwitterion <-> L-alanine zwitterion | intracellular | 5.1.1.1 | PAJ_1441 | -

Genes: PAJ_0068, PAJ_2675, PAJ_1441